Toluene degradation in Deinococcus peraridilitoris (strain DSM 19664 / LMG 22246 / CIP 109416 / KR-200)
Subsystem of Path2Models BMID000000142150, a genome-scale metabolic model of Deinococcus peraridilitoris (strain DSM 19664 / LMG 22246 / CIP 109416 / KR-200). It holds 1 reaction and 1 gene.
The model assigns no subsystems; reactions are grouped by the KEGG pathway of their KEGG reaction, so a group may be only a fragment of its pathway. Arrows are two-way because the pipeline did not curate directions.

1. toluene,NADH:oxygen oxidoreductase (1,2-hydroxylating), EC 1.14.12.11
   H(+) + NADH(2-) + dioxygen + toluene ⇌ toluene-cis-1,2-dihydrodiol + NAD(+)  (intracellular)
   Genes: Deipe_3779
   KEGG R03559